GLYCEROPHOSPHOLIPID METABOLISM in an organism or community that the file does not name
Subsystem of AUG15_reduced_model_CF_WT_P4_Bio143 (LewisLabUCSD/iCHO3K), a genome-scale metabolic model of an organism or community that the file does not name. It holds 74 reactions and 119 genes.

- atp c10h12n5o13p3 + glycerol → proton + adp c10h12n5o10p2 + glycerol 3-phosphate in the mitochondrion. glycerol kinase (EC 2.7.1.30), encoded by Gk5.
- glycerol 3-phosphate + cytidine-5'-diphosphate-diacylglycerol → proton + cmp c9h12n3o8p + phosphatidyl glycerol phosphate in the mitochondrion. CDP-Diacylglycerol-Glycerol-3-Phosphate 3-Phosphatidyltransferase, encoded by Pgs1.
- glycerol 3-phosphate + rtotalcoa → coenzyme a + lysophosphatidic acid in the mitochondrion. glycerol-3-phosphate acyltransferase, encoded by Gpam or Gpat2.
- rtotal2coa + lysophosphatidic acid → coenzyme a + phosphatidate(2-) in the mitochondrion. 1-acylglycerol-3-phosphate O-acyltransferase 1, encoded by Agpat5 or Gpat2 or Agpat4 or Abhd5 or Mboat2 or Gpat3 or Agpat2 or Agpat1 or Agpat5 or Agpat3 or Lclat1.
- proton + ctp c9h12n3o14p3 + phosphatidate(2-) → diphosphate + cytidine-5'-diphosphate-diacylglycerol in the mitochondrion. phosphatidate cytidylyltransferase, encoded by Cds1 or Cds2.
- 2 proton + 2 nicotinamide adenine dinucleotide phosphate - reduced + palmitoyl-coa (n-c16:0coa) → coenzyme a + 2 nicotinamide adenine dinucleotide phosphate + hexadecanol in the peroxisome. Formate Dehydrogenase, encoded by LOC100758702 or Far1.
- Dihydroxyacetone phosphate acyl ester + hexadecanol → hexadecanoate (n-c16:0) + o-alkylglycerone phosphate(2-) in the peroxisome. 1-Acyl-Glycerone-3-Phosphate:Long-Chain-Alcohol O-3-Phospho-2-Oxopropanyltransferase, encoded by Agps.
- atp c10h12n5o13p3 + dihydroxyacetone → proton + adp c10h12n5o10p2 + dihydroxyacetone phosphate in the extracellular space. ATP:Glycerone Phosphotransferase, encoded by Tkfc.
- proton + phosphatidylserine → co2 + phosphatidylethanolamine in the mitochondrion. Phosphatidylserine decarboxylase, encoded by Pisd.
- 3 s-adenosyl-l-methionine + phosphatidylethanolamine → 3 proton + 3 s-adenosyl-l-homocysteine + phosphatidylcholine in the mitochondrion. phosphatidylethanolamine N-methyltransferase, encoded by Pemt.
- h2o + phosphatidylcholine → proton + choline c5h14no + phosphatidate(2-) in the mitochondrion. choline phosphatase, encoded by Pld1.
- nicotinamide adenine dinucleotide phosphate - reduced + Dihydroxyacetone phosphate acyl ester → proton + nicotinamide adenine dinucleotide phosphate + lysophosphatidic acid in the cytosol. Alcohol Dehydrogenase (NADP+), encoded by Akr1a1.
- atp c10h12n5o13p3 + Diacylglycerol → proton + adp c10h12n5o10p2 + phosphatidate(2-) in the mitochondrion. Acylglycerol kinase, encoded by Agk.
- h2o + ganglioside gm1 → d-galactose + n-acetyl-beta-d-galactosaminyl-(1->4)-[alpha-n-acetylneuraminosyl-(2->3)]-beta-d-galactosyl-beta-d-glucosyl-(1<->1)-ceramide anion in the lysosome. Beta-Galactosidase, Lysosomal, encoded by (Ctsa and Glb1 and Galns and Neu1 and Psap) or (Ctsa and Glb1 and Galns and Neu1 and Gm2a) or (Ctsa and Glb1 and Psap) or (Ctsa and Glb1 and Gm2a).
- h2o + n-acetyl-beta-d-galactosaminyl-(1->4)-[alpha-n-acetylneuraminosyl-(2->3)]-beta-d-galactosyl-beta-d-glucosyl-(1<->1)-ceramide anion → n-acetyl-d-galactosamine + alpha-n-acetylneuraminosyl-(2->3)-beta-d-galactosyl-(1->4)-beta-d-glucosylceramide(1-); gm3 in the lysosome. Hexosaminidase A, Lysosomal, encoded by Hexa and (LOC100756951 or LOC100756663 or LOC100766960) and Gm2a.
- atp c10h12n5o13p3 + Diacylglycerol → proton + adp c10h12n5o10p2 + phosphatidate(2-) in the cytosol. Diacylglycerol phosphate kinase, encoded by Agk.
- proton + phosphatidate(2-) + ctp c9h12n3o14p3 → diphosphate + cytidine-5'-diphosphate-diacylglycerol in the cytosol. phosphatidate cytidylyltransferase, encoded by Cds1 or Cds2.
- glycerol 3-phosphate + cytidine-5'-diphosphate-diacylglycerol → proton + cmp c9h12n3o8p + phosphatidyl glycerol phosphate in the cytosol. phosphatidyl-CMP: glycerophosphate phosphatidyltransferase, encoded by Pgs1.
- proton + 1-alkyl 2-acylglycerol + cdpethanolamine c11h19n4o11p2 ⇌ h2o + cmp c9h12n3o8p + 1-alkyl 2-acylglycerol 3-phosphoethanolamine in the cytosol. alkyl acylglycerol phosphoethanolamine transferase, encoded by Cept1.
- cytidine-5'-diphosphate-diacylglycerol + myo-inositol ⇌ proton + 1-phosphatidyl-1d-myo-inositol(1-) + cmp c9h12n3o8p in the cytosol. phosphatidylinositol synthase (Homo sapiens), encoded by Cdipt.
- cytidine-5'-diphosphate-diacylglycerol + phosphatidylglycerol(1-) ⇌ proton + cardiolipin + cmp c9h12n3o8p in the cytosol. cardiolipin synthase (cho), encoded by LOC113833799.
- atp c10h12n5o13p3 + 1-phosphatidyl-1d-myo-inositol(1-) → proton + adp c10h12n5o10p2 + 1-phosphatidyl-1d-myo-inositol 4-phosphate(3-) in the cytosol. phosphatidylinositol 4-kinase, encoded by Pi4kb or Pi4k2a or Pi4ka.
- atp c10h12n5o13p3 + 1-phosphatidyl-1d-myo-inositol 4-phosphate(3-) → proton + adp c10h12n5o10p2 + phosphatidylinositol 4,5-bisphosphate in the cytosol. phosphatidylinositol 4-phosphate 5-kinase, encoded by LOC100750926 or Pip5k1a or Pip5k1c.
- h2o + 1-phosphatidyl-1d-myo-inositol(1-) → proton + r total 2 position + lysophosphatidylinositol in the cytosol. phospholipase A2 (phosphatidylinositol), encoded by Pla2g4a or Pla2g4c or Pla2g4d or Pla2g4e or Pla2g4f or Pla2g6 or Pnpla1 or Pla2g4b.
- proton + r total 2 position + o-alkylglycerone phosphate(2-) → h2o + 1-alkyl 2-acylglycerol 3-phosphate in the cytosol. alkyl glycerol phosphate acyltransferase, encoded by Agpat1.
- h2o + 1-alkyl 2-acylglycerol 3-phosphate → phosphate + 1-alkyl 2-acylglycerol in the cytosol. alkyl glycerol phosphate hydrolase, no gene assigned.
- 1-alkyl 2-acylglycerol + cdpethanolamine c11h19n4o11p2 → cmp c9h12n3o8p + 1-alkyl 2-acylglycerol 3-phosphoethanolamine in the cytosol. CDPethanolamine:1-Alkyl-2-Acylglycerol Ethanolaminephosphotransferase, encoded by Cept1 or Selenoi.
- cdpcholine c14h25n4o11p2 + 1-alkyl 2-acylglycerol → proton + h2o + 1-alkyl 2-acylglycerol 3-phosphocholine + cmp c9h12n3o8p in the cytosol. alkyl acylglycerol phosphocholine transferase, encoded by Cept1.
- h2o + 1-alkyl 2-acylglycerol 3-phosphocholine → proton + 1-alkyl 2-lysoglycerol 3-phosphocholine + r total 2 position in the cytosol. Phospholipase A2 - Alkyl Acyl Pchol, encoded by Pla2g4a or Pla2g4c or Pla2g4d or Pla2g4e or Pla2g4f or Pla2g6 or Pnpla1 or LOC100768312 or Pla2g4b or Pla2g6.
- rtotalcoa c + 1-alkyl 2-lysoglycerol 3-phosphocholine → coenzyme a + 1-alkyl 2-acylglycerol 3-phosphocholine in the cytosol. Acyl Coenzyme A:1-Alkyl-Sn-Glycero-3-Phosphocholine O-Acyltransferase, encoded by Lpcat2 or Lpcat3 or LOC103161085 or Lpcat4.
- acetyl-coa + 1-alkyl 2-lysoglycerol 3-phosphocholine → coenzyme a + 1-alkyl 2-acteylglycerol 3-phosphocholine in the cytosol. alkyl glycerol phosphocholine acetyl transferase, encoded by LOC100768815 or Lpcat2 or LOC103161085 or Lpcat3 or Lpcat4 or Lpgat1.
- h2o + 1-alkyl 2-acteylglycerol 3-phosphocholine → proton + acetate + 1-alkyl 2-lysoglycerol 3-phosphocholine in the cytosol. Platelet-activating factor acetylhydrolase, encoded by Pafah2 or (LOC100774126 and Pafah1b3) or Pafah1b1 or LOC100774126 or Pafah1b3.
- rtotalcoa c + lysophosphatidylinositol → coenzyme a + 1-phosphatidyl-1d-myo-inositol(1-) in the cytosol. Lysophosphatidylinositol acyltransferase, encoded by Mboat7.
- h2o + phosphatidyl glycerol phosphate → phosphate + phosphatidylglycerol(1-) in the cytosol. Phosphatidylglycerol phosphate phosphatase (cho), encoded by Ptpmt1.
- h2o + phosphatidylglycerol(1-) → proton + r total 2 position + 1 acyl phosphoglycerol in the cytosol. phospholipase A2 (phosphatidylglycerol), encoded by Pla2g2d or Pla2g10 or Pla2g2e or Pla2g2a.
- rtotalcoa c + 1 acyl phosphoglycerol → coenzyme a + phosphatidylglycerol(1-) in the cytosol. Lysophosphatidylglycerol acyltransferase, encoded by Mboat1 or Lpgat1.
- h2o + trihexosyl ceramide → d-galactose + galactosyl glucosyl ceramide in the lysosome. Alpha-Galactosidase, Lysosomal, encoded by Gla and Psap.
- h2o + sn-glycero-3-phospho-1-inositol → proton + glycerol 3-phosphate + myo-inositol in the cytosol. 1- (Sn-Glycero-3-Phospho)-1D-Myo-Inositol Glycerophosphohydrolase, encoded by Gde1.
- nicotinamide adenine dinucleotide + glycerol 3-phosphate ⇌ proton + nicotinamide adenine dinucleotide - reduced + dihydroxyacetone phosphate in the cytosol. Glycerol-3-Phosphate Dehydrogenase (NAD) (EC 1.1.1.8, 1.1.1.94), encoded by Gpd1 or Gpd1l.
- proton + nicotinamide adenine dinucleotide phosphate - reduced + dihydroxyacetone phosphate → nicotinamide adenine dinucleotide phosphate + glycerol 3-phosphate in the cytosol. Glycerol-3-Phosphate Dehydrogenase [NAD (P)+], encoded by Gpd1.
- glycerol 3-phosphate + rtotalcoa c → coenzyme a + lysophosphatidic acid in the cytosol. glycerol-3-phosphate acyltransferase, encoded by Gpam or Gpat3 or Gpat4 or Gpat2.
- h2o + dihydroxyacetone phosphate → phosphate + glycerone, dihydroxyacetone in the cytosol. alkaline phosphatase (EC 3.1.3, 3.1.3.1, 3.1.3.2), encoded by LOC100751774 or Alpl or LOC100751196 or LOC113833527 or LOC100750903.
- atp c10h12n5o13p3 + glycerone, dihydroxyacetone → proton + adp c10h12n5o10p2 + dihydroxyacetone phosphate in the cytosol. dihydroxyacetone kinase (EC 2.7.1.29), encoded by Tkfc.
- h2o + sn-glycero-3-phospho-1-inositol ⇌ proton + glycerol + 1d-myo-inositol 1-phosphate(2-) in the cytosol. Sn-Glycero-3-Phospho-1-Inositol Inositolphosphohydrolase, encoded by Gdpd2.
- h2o + ceramide 1-phosphate(2-) → phosphate + n-acylsphingosine in the cytosol. Ceramide phosphate Phosphatase, encoded by Plpp3 or Plpp1 or Plpp2 or Plpp5 or Plpp7.
- s-adenosyl-l-methionine + phosphatidylethanolamine ⇌ s-adenosyl-l-homocysteine + phosphatidyl-n-methylethanolamine in the cytosol. GapFill-R02056, encoded by Pemt.
- s-adenosyl-l-methionine + phosphatidyl-n-methylethanolamine → 2 proton + s-adenosyl-l-homocysteine + phosphatidyl-n-dimethylethanolamine in the cytosol. RE0066 (EC 2.1.1.103, 2.1.1.16, 2.1.1.71), no gene assigned.
- s-adenosyl-l-methionine + phosphatidyl-n-dimethylethanolamine → s-adenosyl-l-homocysteine + phosphatidylcholine in the cytosol. S-Adenosyl-L-Methionine:Phosphatidyl-N-Dimethylethanolamine N-Methyltransferase (EC 2.1.1.16, 2.1.1.71), encoded by Pemt.
- h2o + phosphatidylcholine → proton + lysophosphatidylcholine + r total 2 position in the cytosol. Phospholipase A2, cytosolic, encoded by Pla2g6 or Pla2g3 or Pla2g4a or Pla2g12a or Pla2g5 or Pla2g2f or Pla2g4b or Pla2g4e or Pla2g4c or Pla2g4f or LOC100768312 or Pla2g2a or Pla2g2e or Pla2g4d.
- h2o + lysophosphatidylcholine → proton + rtotal c + sn-glycero-3-phosphocholine in the cytosol. lysophospholipase, encoded by Pla2g4a or Lypla1 or LOC100759021.
- h2o + sn-glycero-3-phosphocholine → proton + glycerol 3-phosphate + choline c5h14no in the cytosol. Glycerophosphodiester phosphodiesterase (Glycerophosphocholine) (EC 3.1.4.2, 3.1.4.46), encoded by Gpcpd1.
- l-serine + phosphatidylcholine ⇌ phosphatidylserine + choline c5h14no in the cytosol. Phosphatidylserine synthase 1 cho, encoded by Ptdss1.
- atp c10h12n5o13p3 + choline c5h14no → proton + adp c10h12n5o10p2 + choline phosphate c5h13no4p in the cytosol. Choline kinase (EC 2.7.1.32), encoded by Chkb and Chka.
- proton + ctp c9h12n3o14p3 + choline phosphate c5h13no4p → diphosphate + cdpcholine c14h25n4o11p2 in the cytosol. choline phosphate cytididyltransferase (EC 2.7.7.15), encoded by Pcyt1a or Pcyt1b.
- Diacylglycerol + cdpcholine c14h25n4o11p2 → proton + phosphatidylcholine + cmp c9h12n3o8p in the cytosol. choline phosphotransferase, encoded by Cept1 or Chpt1.
- l-serine + phosphatidylethanolamine ⇌ phosphatidylserine + ethanolamine in the cytosol. Phosphatidylserine synthase 2 cho, encoded by LOC100763873 or Ptdss2 or Ptdss1.
- atp c10h12n5o13p3 + ethanolamine → proton + adp c10h12n5o10p2 + ethanolamine phosphate c2h7no4p in the cytosol. Ethanolamine kinase (EC 2.7.1.82), encoded by Etnk2 or Etnk1 or (Chkb and Chka).
- proton + ctp c9h12n3o14p3 + ethanolamine phosphate c2h7no4p → diphosphate + cdpethanolamine c11h19n4o11p2 in the cytosol. phosphoethanolamine cytidyltransferase (EC 2.7.7.14), encoded by Pcyt2.
- Diacylglycerol + cdpethanolamine c11h19n4o11p2 → proton + phosphatidylethanolamine + cmp c9h12n3o8p in the cytosol. ethanolamine phosphotransferase (EC 2.7.8.1), encoded by Cept1 or Selenoi.
- h2o + phosphatidylethanolamine → proton + phosphatidate(2-) + ethanolamine in the cytosol. Phospholipase D, encoded by Pld1 or Pld3 or Pld2 or Pld4.
- s-adenosyl-l-methionine + phosphatidylethanolamine → 2 proton + s-adenosyl-l-homocysteine + pe-nme-ld-pool in the cytosol. S-Adenosyl-L-Methionine:Phosphatidylethanolamine N-Methyltransferase, encoded by Pemt.
- s-adenosyl-l-methionine + pe-nme-ld-pool → proton + s-adenosyl-l-homocysteine + phosphatidyl-n-dimethylethanolamine in the cytosol. S-Adenosyl-L-Methionine:Phosphatidyl-N-Methylethanolamine N-Methyltransferase, encoded by Pemt.
- h2o + phosphatidylethanolamine → proton + lysophosphatidylethanolamine + r total 2 position in the cytosol. phospholipase A2 (phosphatidylethanolamine), encoded by Pla2g4d or Pla2g4f or Pla2g4b or Pla2g3 or Pla2g2f or LOC100761323 or Pla2g5 or Pla2g10 or Pla2g2d or Pla2g2e or Pla2g2a.
- h2o + lysophosphatidylethanolamine → proton + r total 2 position + sn-glycerol-3-pe in the cytosol. Lysophospholipase, encoded by Lypla2 or Pnpla6 or Pla2g15 or Pla2g4a or Pnpla7 or Pnpla8 or Plb1 or Aspg or Clcf1.
- h2o + sn-glycerol-3-pe → proton + glycerol 3-phosphate + ethanolamine in the cytosol. Sn-Glycero-3-Phosphoethanolamine Glycerophosphohydrolase, encoded by Gpcpd1.
- lysophosphatidylethanolamine + rtotalcoa c → coenzyme a + phosphatidylethanolamine in the cytosol. Lysophosphatidylethanolamine acyltransferase, encoded by Lpcat2 or Lpcat3 or LOC103161085 or Lpcat4.
- proton + phosphatidylserine ⇌ co2 + phosphatidylethanolamine in the cytosol. BiGGRxn49, encoded by Pisd.
- ethanolamine phosphate c2h7no4p + hexadecanal c16h32o → sphinganine 1 phosphate c18h39no5p in the cytosol. Sphinganine 1-phosphate aldolase, encoded by Sgpl1.
- h2o + phosphatidylserine → proton + r total 2 position + lysophosphatidylserine in the cytosol. phospholipase A2 (phosphatidylserine), encoded by Ddhd1 or Pla1a.
- rtotalcoa c + lysophosphatidylserine → coenzyme a + phosphatidylserine in the cytosol. Lysophosphatidylserine acyltransferase, encoded by Lpcat3 or Lpcat4 or Mboat1.
- h2o + sn-glycero-3-phosphocholine → proton + choline c5h14no + glycerol 2-phosphate in the cytosol. Glycerophosphocholine Phosphodiesterase, encoded by Gpcpd1.
- rtotalcoa c + lysophosphatidylcholine → coenzyme a + phosphatidylcholine in the cytosol. Lysophosphatidylcholine acyltransferase, encoded by LOC100768815 or Lpcat2 or LOC103161085 or Lpcat3 or Lpcat4.
- proton + rtotalcoa c + 2,2'-dilysocardiolipin → coenzyme a + monolysocardiolipin in the cytosol. dilysocardiolipin acyltransferase, encoded by Lclat1.
- h2o + monolysocardiolipin → 2 proton + r total 2 position + 2,2'-dilysocardiolipin in the cytosol. phospholipase A2 (monolysocardiolipin), encoded by Pla2g4a or Pla2g4c or Pla2g4d or Pla2g4e or Pla2g4f or Pla2g6 or Pnpla1 or Pla2g4b.

Genes: Gpd1, Gpd1l, Pemt, Gk5, Gpcpd1, Pgs1, Pld1, Pld3, Pld2, Pld4, Lypla2, Pnpla6, Pla2g15, Pla2g4a, Pnpla7, Pnpla8, Plb1, Aspg, Clcf1, LOC100758702, Far1, Agps, Cept1, Selenoi, Lpcat2, Lpcat3, LOC103161085, Lpcat4, Tkfc, Lypla1, LOC100759021, Pafah2, LOC100774126, Pafah1b3, Pafah1b1, LOC100768815, Lpgat1, Pcyt2, Ptpmt1, LOC100750926, Pip5k1a, Pip5k1c, Pi4kb, Pi4k2a, Pi4ka, Pla2g4c, Pla2g4d, Pla2g4e, Pla2g4f, Pla2g6, Pnpla1, LOC100768312, Pla2g4b, Pla2g3, Pla2g12a, Pla2g5, Pla2g2f, Pla2g2a, Pla2g2e, Pisd, Ptdss1, LOC100763873, Ptdss2, Akr1a1, Agk, Agpat5, Gpat2, Agpat4, Abhd5, Mboat2, Gpat3, Agpat2, Agpat1, Agpat3, Lclat1, Ctsa, Glb1, Galns, Neu1, Psap, Gm2a, Gla, Gde1, Gdpd2, Hexa, LOC100756951, LOC100756663, LOC100766960, Plpp3, Plpp1, Plpp2, Plpp5, Plpp7, Mboat1, Mboat7, Ddhd1, Pla1a, LOC100761323, Pla2g10, Pla2g2d, Sgpl1, Gpam, Gpat4, LOC100751774, Alpl, LOC100751196, LOC113833527, LOC100750903, Cdipt, Cds1, Cds2, Chpt1, Pcyt1a, Pcyt1b, Chkb, Chka, LOC113833799, Etnk2, Etnk1